Pyrimidine catabolism in an organism or community that the file does not name
Subsystem of SRR9275431.asm1 (Gibbons-Lab/2021_microbiome_course_data), a genome-scale metabolic model of an organism or community that the file does not name. It holds 3 reactions and 2 genes.
The model file names no subsystems; reactions are grouped by the subsystem or pathway that their identifiers have in BiGG, VMH, KEGG or MetaCyc, so a group may be only a fragment of its pathway.

1. Dihydropyrimidinase (dihydrothymine), EC 3.5.2.2
   5,6-Dihydrothymine + H2O → 3-Ureidoisobutyrate + H+  (cytosol)

2. Dihydrouracil dehydrogenase (NADP), EC 1.3.1.2
   5,6-dihydrouracil + Nicotinamide adenine dinucleotide phosphate ⇌ H+ + Nicotinamide adenine dinucleotide phosphate - reduced + Uracil  (cytosol)
   Genes: k141_79_35 or (k141_2_111 and k141_79_35)

3. Dihydrothymin dehydrogenase (NADP), EC 1.3.1.2
   5,6-Dihydrothymine + Nicotinamide adenine dinucleotide phosphate ⇌ H+ + Nicotinamide adenine dinucleotide phosphate - reduced + Thymine  (cytosol)
   Genes: k141_79_35 or (k141_2_111 and k141_79_35)